370_genome (pavan-kumar-s/community_modelling): UDP-N-acetyl-D-glucosamine biosynthesis II
Organism: an organism or community that the file does not name
12 reactions and 5 genes.

1. ATP:D-glucose 6-phosphotransferase (rxn00216_c0), EC 2.7.1.1, 2.7.1.2
   D-Glucose + ATP -> H+ + ADP + D-glucose-6-phosphate  (cytosol)
   Genes: NODE_2_327151_326216

2. D-glucose-6-phosphate aldose-ketose-isomerase (rxn00558_c0), EC 5.3.1.9
   D-glucose-6-phosphate <-> D-fructose-6-phosphate  (cytosol)
   Genes: NODE_3_41429_39759

3. L-glutamine:D-fructose-6-phosphate isomerase (deaminating) (rxn00555_c0), EC 2.6.1.16, 5.3.1.19
   L-Glutamine + D-fructose-6-phosphate <-> L-Glutamate + D-Glucosamine phosphate  (cytosol)
   Genes: NODE_1_113718_115607

4. L-glutamine:D-fructose-6-phosphate isomerase (deaminating) (rxn15064_c0), EC 2.6.1.16, 5.3.1.19
   L-Glutamine + 6-O-phosphonato-beta-D-fructofuranose <-> L-Glutamate + D-Glucosamine phosphate  (cytosol)
   Genes: NODE_1_113718_115607

5. Acetyl-CoA:D-glucosamine-6-phosphate N-acetyltransferase (rxn01483_c0), EC 2.3.1.4
   Acetyl-CoA + D-Glucosamine phosphate -> H+ + CoA + N-Acetyl-D-glucosamine 6-phosphate  (cytosol)

6. N-Acetyl-D-glucosamine 1-phosphate 1,6-phosphomutase (rxn01505_c0), EC 5.4.2.3, 2.7.5.2
   N-Acetyl-D-glucosamine 6-phosphate <-> N-Acetyl-D-glucosamine1-phosphate  (cytosol)
   Genes: NODE_1_100105_101487

7. UTP:N-acetyl-alpha-D-glucosamine-1-phosphate uridylyltransferase (rxn00293_c0), EC 2.7.7.23
   UTP + N-Acetyl-D-glucosamine1-phosphate <-> PPi + UDP-N-acetylglucosamine  (cytosol)
   Genes: NODE_1_383261_381882

8. beta-D-Glucose 6-phosphate ketol-isomerase (rxn02380_c0), EC 5.3.1.9
   beta-D-Glucose 6-phosphate <-> D-fructose-6-phosphate  (cytosol)
   Genes: NODE_3_41429_39759

9. alpha-D-Glucose 6-phosphate ketol-isomerase (rxn01977_c0), EC 5.3.1.9
   D-glucose-6-phosphate <-> beta-D-Glucose 6-phosphate  (cytosol)
   Genes: NODE_3_41429_39759

10. ATP:beta-D-glucose 6-phosphotransferase (rxn01169_c0), EC 2.7.1.1, 2.7.1.2
   beta-D-Glucose + ATP -> H+ + ADP + beta-D-Glucose 6-phosphate  (cytosol)
   Genes: NODE_2_327151_326216

11. ATP:alpha-D-glucose 6-phosphotransferase (rxn15249_c0), EC 2.7.1.1, 2.7.1.2
   ATP + ALPHA-D-GLUCOSE -> H+ + ADP + 6-O-phosphonato-alpha-D-glucopyranose  (cytosol)
   Genes: NODE_2_327151_326216

12. alpha-D-Glucose 6-phosphate ketol-isomerase (rxn15364_c0), EC 5.3.1.9
   6-O-phosphonato-alpha-D-glucopyranose <-> 6-O-phosphonato-beta-D-fructofuranose  (cytosol)
   Genes: NODE_3_41429_39759

Genes: NODE_2_327151_326216, NODE_1_383261_381882, NODE_1_113718_115607, NODE_3_41429_39759, NODE_1_100105_101487